Sinorhizobium meliloti 1021 (ModelSEED/ProjectNotebooks): Nicotinate and nicotinamide metabolism
Organism: Sinorhizobium meliloti 1021
15 reactions and 15 genes.
The model file names no subsystems; reactions are grouped by the subsystem or pathway that their identifiers have in BiGG, VMH, KEGG or MetaCyc, so a group may be only a fragment of its pathway.

1. ATP:nicotinamide-nucleotide adenylyltransferase, EC 2.7.7.1, 2.7.7.18
   Nicotinamide ribonucleotide + ATP <-> PPi + NAD  (cytosol)
   Genes: peg_4456

2. ATP:NAD+ 2'-phosphotransferase, EC 2.7.1.23
   ATP + NAD <-> NADP + ADP  (cytosol)
   Genes: peg_2627

3. NADPH:NAD+ oxidoreductase (B-specific), EC 1.6.1.1, 1.6.1.2, 1.6.1.3
   NADPH + NAD <-> NADP + NADH  (cytosol)
   Genes: peg_4154 or peg_4155 or peg_3023 or peg_4156

4. L-aspartate oxidase, EC 1.4.3.16
   L-Aspartate + O2 -> H2O2 + Iminoaspartate + H+  (cytosol)
   Genes: peg_2389

5. quinolinate synthase, EC 2.5.1.72
   Glycerone-phosphate + Iminoaspartate -> 2 H2O + Quinolinate + H+ + Phosphate  (cytosol)
   Genes: peg_2388

6. Nicotinate-nucleotide:pyrophosphate phosphoribosyltransferase, EC 2.4.2.19
   PRPP + Quinolinate + 2 H+ -> PPi + Nicotinate ribonucleotide + CO2  (cytosol)
   Genes: peg_2390

7. Nicotinate D-ribonucleotide:pyrophosphate phosphoribosyltransferase, EC 2.4.2.11
   PPi + Nicotinate ribonucleotide <-> PRPP + H+ + Niacin  (cytosol)
   Genes: peg_1874

8. Nicotinate D-ribonucleoside:orthophosphate ribosyltransferase, EC 2.4.2.1
   Nicotinate D-ribonucleoside + Phosphate <-> Ribose 1-phosphate + Niacin  (cytosol)
   Genes: peg_1423

9. N-Ribosylnicotinamide:orthophosphate ribosyltransferase, EC 2.4.2.1
   N-Ribosylnicotinamide + Phosphate <-> Ribose 1-phosphate + Nicotinamide  (cytosol)
   Genes: peg_1423

10. Nicotinamide amidohydrolase, EC 3.5.1.19, 3.5.1.4
   H2O + Nicotinamide -> NH3 + Niacin  (cytosol)
   Genes: peg_1873

11. ATP:nicotinamide-nucleotide adenylyltransferase, EC 2.7.7.1, 2.7.7.18
   Nicotinate ribonucleotide + ATP <-> PPi + Deamido-NAD  (cytosol)
   Genes: peg_4456

12. Deamino-NAD+:ammonia ligase (AMP-forming), EC 6.3.1.5, 6.3.5.1
   NH3 + Deamido-NAD + ATP -> PPi + AMP + NAD  (cytosol)
   Genes: peg_5992 or peg_3140

13. Deamido-NAD+:L-glutamine amido-ligase (AMP-forming), EC 6.3.5.1
   H2O + L-Glutamine + Deamido-NAD + ATP -> PPi + AMP + L-Glutamate + NAD  (cytosol)
   Genes: peg_3140

14. Nicotinate D-ribonucleotide phosphohydrolase, EC 3.1.3.5
   H2O + Nicotinate ribonucleotide -> Nicotinate D-ribonucleoside + H+ + Phosphate  (cytosol)
   Genes: peg_4096

15. Nicotinamide ribonucleotide phosphohydrolase, EC 3.1.3.5
   H2O + Nicotinamide ribonucleotide -> H+ + N-Ribosylnicotinamide + Phosphate  (cytosol)
   Genes: peg_4096